Glutathione metabolism in Escherichia coli 0 1304
Subsystem of AGORA2 Escherichia coli 0 1304, a genome-scale metabolic model of Escherichia coli 0 1304, version 2.01. It holds 12 reactions and 24 genes.

1. Alanyl Aminopeptidase (Cys-Gly) (AMPTASECG), EC 3.4.11.1, 3.4.11.2, 3.4.11.23, 3.4.13.-, 3.4.13.18
   L-cysteinylglycine + H2O => L-cysteine + Glycine  (cytosol)
   Genes: (BD88_RS24065 or WP_001018194.1) or BD88_RS00490 or BD88_RS09955 or BD88_RS19925 or BD88_RS23600 or (BD88_RS29150 or BD88_RS29145) or (WP_000133587.1 or BD88_RS09280) or (BD88_RS29150 or BD88_RS29145 or BD88_RS00255)

2. Gamma-Glutamylcysteine Synthetase (GLUCYS), EC 6.3.2.2
   ATP + L-cysteine + L-glutamate => ADP + gamma-L-Glutamyl-L-cysteine + H+ + phosphate  (cytosol)
   Genes: WP_000611787.1 or BD88_RS08590

3. Glutathione Synthetase (GTHS), EC 6.3.2.3
   ATP + gamma-L-Glutamyl-L-cysteine + Glycine => ADP + Reduced glutathione + H+ + phosphate  (cytosol)
   Genes: WP_000593272.1 or BD88_RS07245

4. Glutathione: 15-HPETE oxidoreductase (GOR)
   15(S)-HPETE(1-) + 2 Reduced glutathione <=> Oxidized glutathione + H2O + (15S)-15-Hydroxy-5,8,11-cis-13-trans-eicosatetraenoate  (cytosol)
   Genes: WP_001154193.1 or BD88_RS13885

5. glutathione disulfide reductase (GTHRD), EC 1.8.1.7
   2 Reduced glutathione + NADP+ <=> Oxidized glutathione + H+ + NADPH  (cytosol)
   Genes: BD88_RS04560

6. Glutathione Peroxidase (GTHP), EC 1.11.1.9
   2 Reduced glutathione + Hydrogen peroxide => Oxidized glutathione + 2 H2O  (cytosol)
   Genes: (BD88_RS13885 or WP_001154193.1) or (WP_001154193.1 or BD88_RS13885)

7. Glutathione:poly(4-glutamyl-cysteinyl)glycine 4-glutamylcysteinyltransferase (PGCGGCT)
   (gamma-Glutamylcysteine)n-glycine + Reduced glutathione <=> [Glu(-Cys)]n+1-Gly + Glycine  (cytosol)
   Genes: WP_000595064.1

8. 5-Oxoproline Amidohydrolase (ATP-Hydrolysing) (Ir) (OPAHir), EC 3.5.2.9
   5-oxoprolinate + ATP + 2 H2O => ADP + L-glutamate + H+ + phosphate  (cytosol)
   Genes: BD88_RS07290 or WP_000105566.1

9. (5-Glutamyl)-peptide:amino-acid 5-glutamyltransferase (5GLUP5T1), EC 2.3.2.2
   L-3-Cyanoalanine + L-glutamate + H+ <=> gamma-Glutamyl-beta-cyanoalanine + H2O  (cytosol)
   Genes: BD88_RS04950

10. (5-Glutamyl)-peptide:amino-acid 5-glutamyltransferase (5GLUP5T2), EC 2.3.2.2
   L-3-Cyanoalanine + L-glutamate + 2 H+ => gamma-Glutamyl-3-aminopropiononitrile + CO2 + H2O  (cytosol)
   Genes: BD88_RS04950

11. Gamma-glutamyltransferase (GGTA), EC 2.3.2.2
   L-cysteinylglycine + L-glutamate => Reduced glutathione + H2O  (cytosol)
   Genes: BD88_RS04950

12. trypanothione:hydroperoxide oxidoreductase (TPTHOR)
   N1,N8-Bis(glutathionyl)spermidine + Hydroperoxide <=> H2O + ROH + Trypanothione disulfide  (cytosol)
   Genes: WP_000152320.1 or WP_001068682.1

Genes: BD88_RS04950, BD88_RS24065, WP_001018194.1, BD88_RS00490, BD88_RS09955, BD88_RS19925, BD88_RS23600, BD88_RS29150, BD88_RS29145, WP_000133587.1, BD88_RS09280, BD88_RS00255, WP_000611787.1, BD88_RS08590, WP_001154193.1, BD88_RS13885, BD88_RS04560, WP_000593272.1, BD88_RS07245, BD88_RS07290, WP_000105566.1, WP_000595064.1, WP_000152320.1, WP_001068682.1